Pentose and glucuronate interconversions in Helicobacter pylori Sat464
Subsystem of AGORA2 Helicobacter pylori Sat464, a genome-scale metabolic model of Helicobacter pylori Sat464, version 2.01. It holds 6 reactions and 7 genes.
Reactions are grouped by the subsystem they have in other AGORA2 strains.

1. L-arabinose isomerase (ARAI), EC 5.3.1.4
   L-arabinose <-> L-Ribulose  (cytoplasm)
   Genes: HPSAT_RS00210
   MetaNetX MNXR5440

2. 2-dehydro-3-deoxygluconokinase (DDGLK), EC 2.7.1.178, 2.7.1.45
   2-Dehydro-3-deoxy-D-gluconate + ATP -> 2-Dehydro-3-deoxy-D-gluconate 6-phosphate + ADP + H+  (cytoplasm)
   Genes: HPSAT_RS02460

3. D ribose aldose ketose isomerase (DRIBI)
   D-ribose <-> D-ribulose  (cytoplasm)
   Genes: HPSAT_RS06040
   MetaNetX MNXR71594

4. D-Galactono-1,4-lactone hydroxyacylhydrolase (GLHAH)
   gamma-D-Galactonolactone + H2O <-> D-Galactonate + H+  (cytoplasm)
   Genes: WP_000173929.1

5. L-ribulose-5-phosphate 3-epimerase (RB5PE)
   L-Ribulose 5-phosphate <-> L-Xylulose 5-phosphate  (cytoplasm)
   Genes: 794851.3.1498_38.peg
   MetaNetX MNXR5347

6. xylose isomerase (XYLI1), EC 5.3.1.5
   aldehydo-D-xylose <-> D-xylulose  (cytoplasm)
   Genes: WP_000957578.1 or HPSAT_RS05460
   MetaNetX MNXR93714

Genes: HPSAT_RS00210, HPSAT_RS02460, HPSAT_RS06040, WP_000173929.1, 794851.3.1498_38.peg, WP_000957578.1, HPSAT_RS05460